Cardiolipin Biosynthesis CL(22:5(7Z,10Z,13Z,16Z,19Z)/16:1(9Z)/22:6(4Z,7Z,10Z,13Z,16Z,19Z)/18:2(9Z,12Z)) (SMP0317153)

Organism: Mus musculus
Category: Metabolite Pathway / Metabolic

Description:
Cardiolipin (CL) is an important component of the inner mitochondrial membrane where it constitutes about 20% of the total lipid composition. It is essential for the optimal function of numerous enzymes that are involved in mitochondrial energy metabolism (Wikipedia). Cardiolipin biosynthesis occurs mainly in the mitochondria, but there also exists an alternative synthesis route for CDP-diacylglycerol that takes place in the endoplasmic reticulum. This second route may supplement this pathway. All membrane-localized enzymes are coloured dark green in the image. First, dihydroxyacetone phosphate (or glycerone phosphate) from glycolysis is used by the cytosolic enzyme glycerol-3-phosphate dehydrogenase [NAD(+)] to synthesize sn-glycerol 3-phosphate. Second, the mitochondrial outer membrane enzyme glycerol-3-phosphate acyltransferase esterifies an acyl-group to the sn-1 position of sn-glycerol 3-phosphate to form 1-acyl-sn-glycerol 3-phosphate (lysophosphatidic acid or LPA). Third, the enzyme 1-acyl-sn-glycerol-3-phosphate acyltransferase converts LPA into phosphatidic acid (PA or 1,2-diacyl-sn-glycerol 3-phosphate) by esterifying an acyl-group to the sn-2 position of the glycerol backbone. PA is then transferred to the inner mitochondrial membrane to continue cardiolipin synthesis. Fourth, magnesium-dependent phosphatidate cytidylyltransferase catalyzes the conversion of PA into CDP-diacylglycerol. Fifth, CDP-diacylglycerol--glycerol-3-phosphate 3-phosphatidyltransferase synthesizes phosphatidylglycerophosphate (PGP). Sixth, phosphatidylglycerophosphatase and protein-tyrosine phosphatase dephosphorylates PGP to form phosphatidylglycerol (PG). Last, cardiolipin synthase catalyzes the synthesis of cardiolipin by transferring a phosphatidyl group from a second CDP-diacylglycerol to PG. It requires a divalent metal cation cofactor.

Reactions among these elements:
1. Dihydroxyacetone phosphate + NADH => Glycerol 3-phosphate + NAD; enzyme: Glycerol-3-phosphate dehydrogenase [NAD(+)], cytoplasmic (Gpd1)
2. Clupanodonoyl-CoA + Glycerol 3-phosphate => Coenzyme A + LysoPA(22:5(7Z,10Z,13Z,16Z,19Z)/0:0); enzyme: Glycerol-3-phosphate acyltransferase (Gpam)
3. LysoPA(22:5(7Z,10Z,13Z,16Z,19Z)/0:0) + Palmitoleyl-CoA => PA(22:5(7Z,10Z,13Z,16Z,19Z)/16:1(9Z)) + Coenzyme A; enzyme: 1-Acyl-sn-glycerol-3-phosphate acyltransferase epsilon (Agpat5)
4. Cytidine triphosphate + PA(22:5(7Z,10Z,13Z,16Z,19Z)/16:1(9Z)) => Pyrophosphate + CDP-DG(22:5(7Z,10Z,13Z,16Z,19Z)/16:1(9Z)); enzyme: Phosphatidate cytidylyltransferase 2 (Cds2)
5. CDP-DG(22:5(7Z,10Z,13Z,16Z,19Z)/16:1(9Z)) + Glycerol 3-phosphate => PGP(22:5(7Z,10Z,13Z,16Z,19Z)/16:1(9Z)) + Cytidine monophosphate; enzyme: CDP-diacylglycerol--glycerol-3-phosphate 3-phosphatidyltransferase, mitochondrial (Pgs1)

Proteins:
Glycerol-3-phosphate dehydrogenase [NAD(+)], cytoplasmic (Gpd1, P13707); Glycerol-3-phosphate dehydrogenase [NAD(+)], cytoplasmic (Gpd1, Q5DTS5); 1-Acyl-sn-glycerol-3-phosphate acyltransferase epsilon (Agpat5, Q9D1E8); 1-acyl-sn-glycerol-3-phosphate acyltransferase epsilon (Agpat5, Q8CGN6); Phosphatidate cytidylyltransferase 2 (Cds2, Q99L43); Phosphatidate cytidylyltransferase 2 (Cds2, Q6NSU1); CDP-diacylglycerol--glycerol-3-phosphate 3-phosphatidyltransferase, mitochondrial (Pgs1, Q8BHF7); CDP-diacylglycerol--glycerol-3-phosphate 3-phosphatidyltransferase, mitochondrial (Pgs1, Q8R4R7); Phosphatidylglycerophosphatase and protein-tyrosine phosphatase 1 (Ptpmt1, Q66GT5); Phosphatidylglycerophosphatase and protein-tyrosine phosphatase 1 (Ptpmt1, Q9D622); Glycerol-3-phosphate acyltransferase; Cardiolipin synthase

Genes in the diagram:
Gpam, Crls1

Metabolites:
CDP-DG(22:5(7Z,10Z,13Z,16Z,19Z)/16:1(9Z)); CDP-DG(22:6(4Z,7Z,10Z,13Z,16Z,19Z)/18:2(9Z,12Z)); Clupanodonoyl-CoA; Coenzyme A; Cytidine monophosphate; Cytidine triphosphate; Dihydroxyacetone phosphate; Glycerol 3-phosphate; Hydrogen Ion; LysoPA(22:5(7Z,10Z,13Z,16Z,19Z)/0:0); NAD; NADH; PA(22:5(7Z,10Z,13Z,16Z,19Z)/16:1(9Z)); Palmitoleyl-CoA; PG(16:0/16:0); PGP(22:5(7Z,10Z,13Z,16Z,19Z)/16:1(9Z)); Phosphate; Pyrophosphate; Water

References:
PMID 3027100, PMID 3755721, PMID 3015943, PMID 1721057, PMID 16682971, PMID 16141072